Zymomonas mobilis subsp. mobilis ZM4 (ModelSEED/ProjectNotebooks): Peptidoglycan biosynthesis
Organism: Zymomonas mobilis subsp. mobilis ZM4 = ATCC 31821
6 reactions and 4 genes.
The model file names no subsystems; reactions are grouped by the subsystem or pathway that their identifiers have in BiGG, VMH, KEGG or MetaCyc, so a group may be only a fragment of its pathway.

reaction | equation | compartment | EC | gene rule | PMID
Undecaprenyl-diphosphate phosphohydrolase | Bactoprenyl diphosphate + H2O -> H+ + Undecaprenylphosphate + Phosphate | cytosol | 3.6.1.27 | peg_21 | -
UDPMurAc(oyl-L-Ala-D-gamma-Glu-L-Lys-D-Ala-D-Ala):undecaprenyl- | Undecaprenylphosphate + UDP-N-acetylmuramoyl-L-alanyl-D-glutamyl-6-carboxy-L-lysyl-D-alanyl- D-alanine <-> Undecaprenyl-diphospho-N-acetylmuramoyl-L-alanyl-D-glutamyl-meso-2-6-diaminopimeloyl-D-alanyl-D-alanine + UMP | cytosol | 2.7.8.13 | peg_1560 | -
UDPMurAc(oyl-L-Ala-D-gamma-Glu-L-Lys-D-Ala-D-Ala):undecaprenyl- | Undecaprenylphosphate + UDPMurAc(oyl-L-Ala-D-gamma-Glu-L-Lys-D-Ala-D-Ala) <-> MurAc(oyl-L-Ala-D-gamma-Glu-L-Lys-D-Ala-D-Ala)-diphospho- undecaprenol + UMP | cytosol | 2.7.8.13 | peg_1560 | -
UDP-N-acetylglucosamine-N-acetylmuramyl-(pentapeptide)pyrophosphoryl-undecaprenol N-acetylglucosamine transferase | UDP-N-acetylglucosamine + MurAc(oyl-L-Ala-D-gamma-Glu-L-Lys-D-Ala-D-Ala)-diphospho- undecaprenol <-> UDP + Undecaprenyl-diphospho-N-acetylmuramoyl-(N-acetylglucosamine)-L-alanyl-gamma-D-glutamyl-L-lysyl-D-alanyl-D-alanine | cytosol | 2.4.1.227 | peg_1563 | -
Undecaprenyl-diphospho-N-acetylmuramoyl-(N-acetylglucosamine)- | Undecaprenyl-diphospho-N-acetylmuramoyl-(N-acetylglucosamine)-L-alanyl-gamma-D-glutamyl-L-lysyl-D-alanyl-D-alanine + ATP + NH3 -> H+ + Phosphate + Undecaprenyl-diphospho-N-acetylmuramoyl-(N-acetylglucosamine)-L-alanyl-D-isoglutaminyl-L-lysyl-D-alanyl-D-alanine + ADP | cytosol | 6.3.5.- | peg_989 | -
UDP-N-acetylglucosamine-N-acetylmuramyl-(pentapeptide)pyrophosphoryl-undecaprenol N-acetylglucosamine transferase | Undecaprenyl-diphospho-N-acetylmuramoyl-L-alanyl-D-glutamyl-meso-2-6-diaminopimeloyl-D-alanyl-D-alanine + UDP-N-acetylglucosamine <-> Undecaprenyl-diphospho-N-acetylmuramoyl--N-acetylglucosamine-L-ala-D-glu-meso-2-6-diaminopimeloyl-D-ala-D-ala + UDP | cytosol | 2.4.1.227 | peg_1563 | -

Genes: peg_1563, peg_989, peg_21, peg_1560